Drug metabolism - other enzymes in Helicobacter pylori XZ274
Subsystem of 1127122.3 (emmamglass/PATHGENN), a genome-scale metabolic model of Helicobacter pylori XZ274. It holds 4 reactions and 4 genes.
The model file names no subsystems; reactions are grouped by the subsystem or pathway that their identifiers have in BiGG, VMH, KEGG or MetaCyc, so a group may be only a fragment of its pathway.
Gene identifiers with a prefix, such as dau:Daud_2046, appear to be sequence matches in KEGG and can belong to other species.

1. 5'-deoxy-5-fluorocytidine aminohydrolase, EC 3.5.4.5
   5'-Deoxy-5-fluorocytidine + H2O + H+ ⇌ Doxifluridine + NH3  (cytosol)
   Genes: dau:Daud_2046

2. 6-thioinosine 5'-monophosphate:NAD+ oxidoreductase, EC 1.1.1.205
   6-Thioinosine 5'-monophosphate + H2O + NAD ⇌ 6-Thioxanthine 5'-monophosphate + NADH + H+  (cytosol)
   Genes: hey:MWE_0609

3. 6-Thioxanthine 5'-Monophosphate:L-Glutamine Amido-Ligase (Amp-Forming), EC 6.3.5.2
   H2O + ATP + L-Glutamine + 6-Thioxanthine 5'-monophosphate ⇌ 6-Thioguanosine monophosphate + PPi + AMP + L-Glutamate + 3 H+  (cytosol)
   Genes: hey:MWE_1214

4. alpha-fluoro-beta-ureidopropionic acid amidohydrolase, EC 3.5.1.6
   2-Fluoro-3-ureidopropionic acid + H2O + 2 H+ → alpha-Fluoro-beta-alanine + CO2 + NH3  (cytosol)
   Genes: sulc:CVO_06135